gapfilled_cpd00220_c0 (C-CoMP-STC/GEM-mit1002): Reactions with no subsystem (part 1 of 2)
Organism: an organism or community that the file does not name
317 reactions and 235 genes.

reaction | equation | compartment | EC | gene rule | PMID
FACOAL160(ISO) | ATP + CoA + fa6 → PPi + AMP + fa6coa | cytosol | 6.2.1.3 | 2502 or 3251 or 2279 or 2454 or 744 or 2455 or 781 | -
isohexadecanoyl-glycerol-3-phosphate O-acyltransferase | Glycerol-3-phosphate + fa6coa → CoA + 1-isohexadecanoyl-sn-glycerol 3-phosphate | cytosol | 2.3.1.15 | 3918 | -
[Acyl-carrier-protein] acetyltransferase | CoA + Myristoyl-ACP ⇌ Myristoyl-CoA + ACP | cytosol | - | 1663 | -
myristoyl-CoA hydrolase | H2O + Myristoyl-CoA → CoA + H+ + Myristic acid | cytosol | 3.1.2.2 | 1938 | -
Lysophospholipase L2 (2-acylglycerophosphoethanolamine, n-C14:0) | H2O + 2-Acyl-sn-glycero-3-phosphoethanolamine tetradecanoyl ⇌ H+ + Glycerophosphoethanolamine + Myristic acid | cytosol | 3.1.1.5 | 465 or 1262 or 2939 | -
Lysophospholipase L1 (2-acylglycerophosphoethanolamine, n-C16:1) (periplasm) | H2O + 1-Acyl-sn-glycero-3-phosphoethanolamine hexadec-9-enoyl ⇌ H+ + Glycerophosphoethanolamine + hexadecenoate | cytosol | 3.1.1.5 | 465 or 1262 or 2939 | -
Lysophospholipase L2 (2-acylglycerophosphoethanolamine, n-C12:0) | H2O + 2-Acyl-sn-glycero-3-phosphoethanolamine dodecanoyl ⇌ H+ + Glycerophosphoethanolamine + ddca | cytosol | 3.1.1.5 | 465 or 1262 or 2939 | -
Lysophospholipase L1 (2-acylglycerophosphoethanolamine, n-C18:1) (periplasm) | H2O + L-2-Lysophosphatidylethanolamine ⇌ H+ + Glycerophosphoethanolamine + octadecenoate | cytosol | 3.1.1.5 | 465 or 1262 or 2939 | -
Lysophospholipase L2 (2-acylglycerophosphoethanolamine, n-C16:0) | H2O + 2-Acyl-sn-glycero-3-phosphoethanolamine (n-C16:0) ⇌ H+ + Palmitate + Glycerophosphoethanolamine | cytosol | 3.1.1.5 | 465 or 1262 or 2939 | -
Lysophospholipase L1 (2-acylglycerophosphotidate, n-C16:0) (periplasm) | H2O + 1-hexadecanoyl-sn-glycerol 3-phosphate ⇌ 2 H+ + Glycerol-3-phosphate + Palmitate | cytosol | 3.1.1.5 | 465 or 1262 or 2939 | -
isopentadecanoyl-CDPdiacylglycerol:sn-glycerol-3-phosphate 3-phosphatidyltransferase | Glycerol-3-phosphate + CDP-1,2-diisopentadecanoylglycerol ⇌ CMP + Diisopentadecanoylphosphatidylglycerophosphate | cytosol | 2.7.8.5 | 2069 | -
isopentadecanoyl-Phosphatidylglycerophosphate phosphohydrolase | H2O + Diisopentadecanoylphosphatidylglycerophosphate → Phosphate + H+ + Diisopentadecanoylphosphatidylglycerol | cytosol | 3.1.3.27 | 2604 | -
anteisopentadecanoyl-glycerol-3-phosphate O-acyltransferase | Glycerol-3-phosphate + fa4coa → CoA + 1-anteisopentadecanoyl-sn-glycerol 3-phosphate | cytosol | 2.3.1.15 | 3918 | -
isoheptadecanoyl-glycerol-3-phosphate O-acyltransferase | Glycerol-3-phosphate + fa11coa → CoA + 1-isoheptadecanoyl-sn-glycerol 3-phosphate | cytosol | 2.3.1.15 | 3918 | -
Lysophospholipase L2 (2-acylglycerophosphotidate, n-C12:0) | H2O + 2-dodecanoyl-sn-glycerol 3-phosphate ⇌ 2 H+ + Glycerol-3-phosphate + ddca | cytosol | 3.1.1.5 | 465 or 1262 or 2939 | -
Lysophospholipase L1 (2-acylglycerophosphotidate, n-C12:0) (periplasm) | H2O + 1-dodecanoyl-sn-glycerol 3-phosphate ⇌ H+ + Glycerol-3-phosphate + ddca | cytosol | 3.1.1.5 | 465 or 1262 or 2939 | -
Lysophospholipase L2 (2-acylglycerophosphotidate, n-C18:1) | H2O + 2-octadec-11-enoyl-sn-glycerol 3-phosphate ⇌ 2 H+ + Glycerol-3-phosphate + octadecenoate | cytosol | 3.1.1.5 | 465 or 1262 or 2939 | -
Lysophospholipase L1 (2-acylglycerophosphotidate, n-C18:1) (periplasm) | H2O + 1-octadec-11-enoyl-sn-glycerol 3-phosphate ⇌ 2 H+ + Glycerol-3-phosphate + octadecenoate | cytosol | 3.1.1.5 | 465 or 1262 or 2939 | -
anteisopentadecanoyl-CDPdiacylglycerol:sn-glycerol-3-phosphate 3-phosphatidyltransferase | Glycerol-3-phosphate + CDP-1,2-dianteisopentadecanoylglycerol ⇌ CMP + Dianteisopentadecanoylphosphatidylglycerophosphate | cytosol | 2.7.8.5 | 2069 | -
anteisopentadecanoyl-Phosphatidylglycerophosphate phosphohydrolase | H2O + Dianteisopentadecanoylphosphatidylglycerophosphate → Phosphate + H+ + Dianteisopentadecanoylphosphatidylglycerol | cytosol | 3.1.3.27 | 2604 | -
glycerol-3-phosphate acyltransferase (C18:0) | H+ + Glycerol-3-phosphate + Octadecanoyl-ACP → ACP + 1-octadecanoyl-sn-glycerol 3-phosphate | cytosol | 2.3.1.15 | 3918 | -
stearyl-ACP:[acyl-carrier-protein] transferase | CoA + H+ + Octodecanoyl-ACP ⇌ strcoa + ACP | cytosol | 2.3.1.3 | 1663 | -
acyl-[acyl-carrier-protein] synthetase  (n-C16:1) | ATP + ACP + hexadecenoate → PPi + AMP + 2 H+ + Hexadecenoyl-ACP | cytosol | 6.2.1.20 | 1665 | -
glycerol-3-phosphate acyltransferase (C16:1) | 2 H+ + Glycerol-3-phosphate + Hexadecenoyl-ACP → ACP + 1-hexadec-9-enoyl-sn-glycerol 3-phosphate | cytosol | 2.3.1.15 | 3918 | -
laurate-[acyl-carrier-protein] ligase | ATP + ddca + ACP → PPi + AMP + H+ + Dodecanoyl-ACP | cytosol | 6.2.1.20 | 1665 | -
glycerol-3-phosphate acyltransferase (C12:0) | Glycerol-3-phosphate + Dodecanoyl-ACP → ACP + 1-dodecanoyl-sn-glycerol 3-phosphate | cytosol | 2.3.1.15 | 3918 or 1665 | -
acyl-[acyl-carrier-protein] synthetase  (n-C14:1) | ATP + ACP + tetradecenoate → PPi + AMP + 2 H+ + Tetradecenoyl-ACP | cytosol | 6.2.1.20 | 1665 | -
glycerol-3-phosphate acyltransferase (C14:1) | 2 H+ + Glycerol-3-phosphate + Tetradecenoyl-ACP → ACP + 1-tetradec-7-enoyl-sn-glycerol 3-phosphate | cytosol | 2.3.1.15 | 1665 or 3918 | -
GramNegativeBiomass | 0.031 DNA + 0.563 Protein + 0.21 mRNA + 0.00280458 CoA + 0.00280458 ACP + 0.00280458 NAD + 0.00280458 NADP + 0.00280458 K+ + 0.00280458 Mg + 0.00280458 fe3 + 0.00280458 Ca2+ + 0.00280458 Cl- + 0.00280458 Co2+ + 0.00280458 Cu2+ + 0.00280458 FAD + 0.00280458 Fe2+ + 0.00280458 Mn2+ + 0.00280458 Sulfate + 0.00280458 Zn2+ + 0.00280458 Pyridoxal phosphate + 0.00280458 Riboflavin + 0.00280458 S-Adenosyl-L-methionine + 0.00280458 10-Formyltetrahydrofolate + 0.00280458 Tetrahydrofolate + 0.00280458 5-Methyltetrahydrofolate + 0.00280458 GSH + 0.00280458 Heme + 0.00280458 Siroheme + 0.00280458 Spermidine + 0.00280458 Putrescine + 0.00280458 TPP + 0.00280458 Ubiquinone-8 + 0.00280458 2-Demethylmenaquinone 8 + 0.00280458 Menaquinone 8 + 0.00280458 Calomide + 0.00280458 BIOT + 0.00280458 UDP-N-acetylglucosamine + 0.00280458 FMN + 0.0311018 Stearoylcardiolipin (B. subtilis) + 0.0311018 Phosphatidylglycerol dioctadecanoyl + 0.0311018 phosphatidylethanolamine dioctadecanoyl + 0.0250024 core oligosaccharide lipid A + 0.0250024 Bactoprenyl diphosphate + 0.0250024 Peptidoglycan polymer (n subunits) + 40 ATP + 40 H2O → 0.00280458 apo-ACP + 39.9972 Phosphate + 0.00280458 Dimethylbenzimidazole + 0.00280458 Cobinamide + 0.0250024 Peptidoglycan polymer (n-1 subunits) + 40 ADP + 40 H+ + Biomass | cytosol | - | - | -
Peptidoglycan subunit synthesis | Undecaprenyl-diphospho-N-acetylmuramoyl--N-acetylglucosamine-L-ala-D-glu-meso-2-6-diaminopimeloyl-D-ala-D-ala + Peptidoglycan polymer (n-1 subunits) ⇌ Bactoprenyl diphosphate + Peptidoglycan polymer (n subunits) | cytosol | - | 392 or 438 | -
Lysophospholipase L1 (2-acylglycerophosphotidate, n-C14:1) (periplasm) | H2O + 1-tetradec-7-enoyl-sn-glycerol 3-phosphate → 2 H+ + Glycerol-3-phosphate + tetradecenoate | cytosol | 3.1.1.5 | 465 or 1262 or 2939 | -
Phosphatidylglycerol synthase (n-C16:0) | Glycerol-3-phosphate + CDP-1,2-dihexadecanoylglycerol ⇌ CMP + Phosphatidylglycerophosphate dihexadecanoyl | cytosol | 2.7.8.5 | 2069 | -
phosphatidylglycerol phosphate phosphatase (n-C16:0) | H2O + Phosphatidylglycerophosphate dihexadecanoyl → Phosphate + H+ + Phosphatidylglycerol dihexadecanoyl | cytosol | 3.1.3.27 | 2604 | -
apolipoprotein N-acyltransferase (phosphatidylglycerol, periplasm) | applipoprotein + Phosphatidylglycerol dihexadecanoyl ⇌ H+ + Lipoprotein + 2-Acyl-sn-glycero-3-phosphoglycerol hexadecanoyl | cytosol | - | 1423 | -
apolipoprotein N-acyltransferase (phosphatidylethanolamine, periplasm) | applipoprotein + phosphatidylethanolamine dihexadecanoyl ⇌ H+ + Lipoprotein + 2-Acyl-sn-glycero-3-phosphoethanolamine (n-C16:0) | cytosol | - | 1423 | -
Lysophospholipase L2 (2-acylglycerophosphoglycerol, n-C16:0) | H2O + 2-Acyl-sn-glycero-3-phosphoglycerol hexadecanoyl ⇌ H+ + Palmitate + Glycerophosphoglycerol | cytosol | 3.1.1.5 | 465 or 1262 or 2939 | -
Lysophospholipase L2 (2-acylglycerophosphotidate, n-C16:0) | H2O + 2-hexadecanoyl-sn-glycerol 3-phosphate ⇌ 2 H+ + Glycerol-3-phosphate + Palmitate | cytosol | 3.1.1.5 | 465 or 1262 or 2939 | -
Phosphatidylglycerol synthase (n-C18:1) | Glycerol-3-phosphate + CDP-1,2-dioctadec-11-enoylglycerol ⇌ CMP + Phosphatidylglycerophosphate dioctadec-11-enoyl | cytosol | 2.7.8.5 | 2069 | -
phosphatidylglycerol phosphate phosphatase (n-C18:1) | H2O + Phosphatidylglycerophosphate dioctadec-11-enoyl → Phosphate + H+ + Phosphatidylglycerol dioctadec-11-enoyl | cytosol | 3.1.3.27 | 2604 | -
Lysophospholipase L2 (2-acylglycerophosphotidate, n-C18:0) | H2O + 2-octadecanoyl-sn-glycerol 3-phosphate ⇌ 2 H+ + Glycerol-3-phosphate + ocdca | cytosol | 3.1.1.5 | 465 or 1262 or 2939 | -
isopentadecanoyl-glycerol-3-phosphate O-acyltransferase | Glycerol-3-phosphate + fa3coa → CoA + 1-isopentadecanoyl-sn-glycerol 3-phosphate | cytosol | 2.3.1.15 | 3918 | -
Lysophospholipase L1 (2-acylglycerophosphotidate, n-C18:0) (periplasm) | H2O + 1-octadecanoyl-sn-glycerol 3-phosphate ⇌ H+ + Glycerol-3-phosphate + ocdca | cytosol | 3.1.1.5 | 465 or 1262 or 2939 | -
isohexadecanoyl-CDPdiacylglycerol:sn-glycerol-3-phosphate 3-phosphatidyltransferase | Glycerol-3-phosphate + CDP-1,2-diisohexadecanoylglycerol ⇌ CMP + Diisohexadecanoylphosphatidylglycerophosphate | cytosol | 2.7.8.5 | 2069 | -
isohexadecanoyl-Phosphatidylglycerophosphate phosphohydrolase | H2O + Diisohexadecanoylphosphatidylglycerophosphate → Phosphate + H+ + Diisohexadecanoylphosphatidylglycerol | cytosol | 3.1.3.27 | 2604 | -
Lysophospholipase L2 (2-acylglycerophosphotidate, n-C16:1) | H2O + 2-hexadec-9-enoyl-sn-glycerol 3-phosphate ⇌ 2 H+ + Glycerol-3-phosphate + hexadecenoate | cytosol | 3.1.1.5 | 465 or 1262 or 2939 | -
glycerol-3-phosphate dehydrogenase (menaquinone-8) | Glycerol-3-phosphate + Menaquinone 8 → Glycerone-phosphate + Menaquinol 8 | cytosol | 1.1.99.5 | 193 | -
Glycerone phosphate phosphohydrolase (alkaline optimum) | H2O + Glycerone-phosphate → Phosphate + Glycerone | cytosol | 3.1.3.1, 3.1.3.2 | 2338 or 2948 or 2731 | -
fumarate reductase | Fumarate + Menaquinol 8 ⇌ Succinate + Menaquinone 8 | cytosol | 1.3.99.1 | 1866 and 1865 | -
fumarate reductase | Fumarate + 2-Demethylmenaquinol 8 ⇌ Succinate + 2-Demethylmenaquinone 8 | cytosol | 1.3.99.1 | 1866 and 1865 | -
quinone reductase | NADH + H+ + 2-Demethylmenaquinone 8 → NAD + 2-Demethylmenaquinol 8 | cytosol | 1.6.5.2, 1.6.5.3 | 3764 | -
NADH dehydrogenase (menaquinone-8 & 0 protons) | NADH + H+ + Menaquinone 8 → NAD + Menaquinol 8 | cytosol | 1.6.5.3 | 3764 | -
dihydroorotic acid (menaquinone-8) | S-Dihydroorotate + Menaquinone 8 → Orotate + Menaquinol 8 | cytosol | 1.3.3.1 | 1954 | -
L-Lactate dehydrogenase (menaquinone) | L-Lactate + Menaquinone 8 → Pyruvate + Menaquinol 8 | cytosol | 1.1.2.3 | 3189 or 3602 or 3221 | -
UTP:pyruvate 2-O-phosphotransferase | Pyruvate + UTP → UDP + Phosphoenolpyruvate + H+ | cytosol | 2.7.1.40 | 2326 | -
CTP:pyruvate 2-O-phosphotransferase | Pyruvate + CTP → Phosphoenolpyruvate + H+ + CDP | cytosol | 2.7.1.40 | 2326 | -
Phosphatidylglycerol synthase (n-C18:0) | Glycerol-3-phosphate + CDP-1,2-dioctadecanoylglycerol ⇌ CMP + Phosphatidylglycerophosphate dioctadecanoyl | cytosol | 2.7.8.5 | 2069 | -
phosphatidylglycerol phosphate phosphatase (n-C18:0) | H2O + Phosphatidylglycerophosphate dioctadecanoyl → Phosphate + H+ + Phosphatidylglycerol dioctadecanoyl | cytosol | 3.1.3.27 | 2604 | -
glycerol-3-phosphate acyltransferase (C14:0) | Glycerol-3-phosphate + Myristoyl-ACP → ACP + 1-tetradecanoyl-sn-glycerol 3-phosphate | cytosol | 2.3.1.15 | 3918 | -
1-tetradecanoyl-sn-glycerol 3-phosphate O-acyltransferase (n-C14:0) | H+ + Myristoyl-ACP + 1-tetradecanoyl-sn-glycerol 3-phosphate → ACP + 1,2-ditetradecanoyl-sn-glycerol 3-phosphate | cytosol | 2.3.1.51 | 3084 | -
CDP-diacylglycerol synthetase (n-C14:0) | CTP + 1,2-ditetradecanoyl-sn-glycerol 3-phosphate → PPi + H+ + CDP-1,2-ditetradecanoylglycerol | cytosol | 2.7.7.41 | 983 | -
Phosphatidylserine syntase (n-C14:0) | L-Serine + CDP-1,2-ditetradecanoylglycerol → CMP + 2 H+ + phosphatidylserine ditetradecanoyl | cytosol | 2.7.8.8 | 2578 | -
Phosphatidylserine decarboxylase (n-C14:0) | 2 H+ + phosphatidylserine ditetradecanoyl → CO2 + phosphatidylethanolamine ditetradecanoyl | cytosol | 4.1.1.65 | 480 | -
Phosphatidylglycerol synthase (n-C14:0) | Glycerol-3-phosphate + CDP-1,2-ditetradecanoylglycerol ⇌ CMP + Phosphatidylglycerophosphate ditetradecanoyl | cytosol | 2.7.8.5 | 2069 | -
phosphatidylglycerol phosphate phosphatase (n-C14:0) | H2O + Phosphatidylglycerophosphate ditetradecanoyl → Phosphate + H+ + Phosphatidylglycerol ditetradecanoyl | cytosol | 3.1.3.27 | 2604 | -
Lysophospholipase L1 (2-acylglycerophosphotidate, n-C14:0) (periplasm) | H2O + 1-tetradecanoyl-sn-glycerol 3-phosphate ⇌ H+ + Glycerol-3-phosphate + Myristic acid | cytosol | 3.1.1.5 | 465 or 1262 or 2939 | -
isotetradecanoyl-glycerol-3-phosphate O-acyltransferase | Glycerol-3-phosphate + fa1coa → CoA + 1-isotetradecanoyl-sn-glycerol 3-phosphate | cytosol | 2.3.1.15 | 3918 | -
myristoyl-glycerol-3-phosphate O-acyltransferase | Glycerol-3-phosphate + Myristoyl-CoA → CoA + 1-tetradecanoyl-sn-glycerol 3-phosphate | cytosol | 2.3.1.15 | 3918 | -
glycerol-3-phosphate acyltransferase (C18:1) | 2 H+ + Glycerol-3-phosphate + Octadecenoyl-ACP → ACP + 1-octadec-11-enoyl-sn-glycerol 3-phosphate | cytosol | 2.3.1.15 | 3918 | -
1-octadec-7-enoyl-sn-glycerol 3-phosphate O-acyltransferase (n-C18:1) | H+ + Octadecenoyl-ACP + 1-octadec-11-enoyl-sn-glycerol 3-phosphate → ACP + 1,2-dioctadec-11-enoyl-sn-glycerol 3-phosphate | cytosol | 2.3.1.51 | 3084 | -
diacylglycerol kinase (n-C18:1) | ATP + 1,2-Diacyl-sn-glycerol dioctadec-11-enoyl ⇌ ADP + 1,2-dioctadec-11-enoyl-sn-glycerol 3-phosphate | cytosol | 2.7.1.107 | 2042 or 292 | -
CDP-diacylglycerol synthetase (n-C18:1) | CTP + 1,2-dioctadec-11-enoyl-sn-glycerol 3-phosphate → PPi + H+ + CDP-1,2-dioctadec-11-enoylglycerol | cytosol | 2.7.7.41 | 983 | -
Phosphatidylserine syntase (n-C18:1) | L-Serine + CDP-1,2-dioctadec-11-enoylglycerol → CMP + 2 H+ + phosphatidylserine dioctadec-11-enoyl | cytosol | 2.7.8.8 | 2578 | -
Phosphatidylserine decarboxylase (n-C18:1) | 2 H+ + phosphatidylserine dioctadec-11-enoyl → CO2 + phosphatidylethanolamine dioctadec-11-enoyl | cytosol | 4.1.1.65 | 480 | -
Phosphatidylglycerol synthase (n-C14:1) | Glycerol-3-phosphate + CDP-1,2-ditetradec-7-enoylglycerol ⇌ CMP + Phosphatidylglycerophosphate ditetradec-7-enoyl | cytosol | 2.7.8.5 | 2069 | -
phosphatidylglycerol phosphate phosphatase (n-C14:1) | H2O + Phosphatidylglycerophosphate ditetradec-7-enoyl → Phosphate + H+ + Phosphatidylglycerol ditetradec-7-enoyl | cytosol | 3.1.3.27 | 2604 | -
Lysophospholipase L2 (2-acylglycerophosphotidate, n-C14:0) | H2O + 2-tetradecanoyl-sn-glycerol 3-phosphate ⇌ 2 H+ + Glycerol-3-phosphate + Myristic acid | cytosol | 3.1.1.5 | 465 or 1262 or 2939 | -
Glycerophosphodiester phosphodiesterase (Glycerophosphoserine) | H2O + Glycerophosphoserine ⇌ L-Serine + H+ + Glycerol-3-phosphate | cytosol | 3.1.4.46 | 478 | -
isohexadecanoyl-CDPdiacylglycerol-serine O-phosphatidyltransferase | L-Serine + CDP-1,2-diisohexadecanoylglycerol → CMP + 2 H+ + Diisohexadecanoylphosphatidylserine | cytosol | 2.7.8.8 | 2578 | -
isohexadecanoyl-phosphatidylserine decarboxylase | 2 H+ + Diisohexadecanoylphosphatidylserine → CO2 + Diisohexadecanoylphosphatidylethanolamine | cytosol | 4.1.1.65 | 480 | -
isotetradecanoyl-CDPdiacylglycerol-serine O-phosphatidyltransferase | L-Serine + CDP-1,2-diisotetradecanoylglycerol → CMP + 2 H+ + Diisotetradecanoylphosphatidylserine | cytosol | 2.7.8.8 | 2578 | -
isotetradecanoyl-phosphatidylserine decarboxylase | 2 H+ + Diisotetradecanoylphosphatidylserine → CO2 + Diisotetradecanoylphosphatidylethanolamine | cytosol | 4.1.1.65 | 480 | -
Phosphatidylserine syntase (n-C16:1) | L-Serine + CDP-1,2-dihexadec-9-enoylglycerol → CMP + 2 H+ + phosphatidylserine dihexadec-9-enoyl | cytosol | 2.7.8.8 | 2578 | -
Phosphatidylserine decarboxylase (n-C16:1) | 2 H+ + phosphatidylserine dihexadec-9-enoyl → CO2 + phosphatidylethanolamine dihexadec-9enoyl | cytosol | 4.1.1.65 | 480 | -
anteisopentadecanoyl-CDPdiacylglycerol-serine O-phosphatidyltransferase | L-Serine + CDP-1,2-dianteisopentadecanoylglycerol → CMP + 2 H+ + Dianteisopentadecanoylphosphatidylserine | cytosol | 2.7.8.8 | 2578 | -
anteisopentadecanoyl-phosphatidylserine decarboxylase | 2 H+ + Dianteisopentadecanoylphosphatidylserine → CO2 + Dianteisopentadecanoylphosphatidylethanolamine | cytosol | 4.1.1.65 | 480 | -
anteisoheptadecanoyl-CDPdiacylglycerol-serine O-phosphatidyltransferase | L-Serine + CDP-1,2-dianteisoheptadecanoylglycerol → CMP + 2 H+ + Dianteisoheptadecanoylphosphatidylserine | cytosol | 2.7.8.8 | 2578 | -
anteisoheptadecanoyl-phosphatidylserine decarboxylase | 2 H+ + Dianteisoheptadecanoylphosphatidylserine → CO2 + Dianteisoheptadecanoylphosphatidylethanolamine | cytosol | 4.1.1.65 | 480 | -
Phosphatidylserine syntase (n-C18:0) | L-Serine + CDP-1,2-dioctadecanoylglycerol → CMP + 2 H+ + phosphatidylserine dioctadecanoyl | cytosol | 2.7.8.8 | 2578 | -
Phosphatidylserine decarboxylase (n-C18:0) | 2 H+ + phosphatidylserine dioctadecanoyl → CO2 + phosphatidylethanolamine dioctadecanoyl | cytosol | 4.1.1.65 | 480 | -
Phosphatidylserine syntase (n-C12:0) | L-Serine + CDP-1,2-didodecanoylglycerol → CMP + 2 H+ + phosphatidylserine didodecanoyl | cytosol | 2.7.8.8 | 2578 | -
Phosphatidylserine decarboxylase (n-C12:0) | 2 H+ + phosphatidylserine didodecanoyl → CO2 + phosphatidylethanolamine didodecanoyl | cytosol | 4.1.1.65 | 480 | -
isopentadecanoyl-CDPdiacylglycerol-serine O-phosphatidyltransferase | L-Serine + CDP-1,2-diisopentadecanoylglycerol → CMP + 2 H+ + Diisopentadecanoylphosphatidylserine | cytosol | 2.7.8.8 | 2578 | -
isopentadecanoyl-phosphatidylserine decarboxylase | 2 H+ + Diisopentadecanoylphosphatidylserine → CO2 + Diisopentadecanoylphosphatidylethanolamine | cytosol | 4.1.1.65 | 480 | -
isoheptadecanoyl-CDPdiacylglycerol-serine O-phosphatidyltransferase | L-Serine + CDP-1,2-diisoheptadecanoylglycerol → CMP + 2 H+ + Diisoheptadecanoylphosphatidylserine | cytosol | 2.7.8.8 | 2578 | -
isoheptadecanoyl-phosphatidylserine decarboxylase | 2 H+ + Diisoheptadecanoylphosphatidylserine → CO2 + Diisoheptadecanoylphosphatidylethanolamine | cytosol | 4.1.1.65 | 480 | -
Phosphatidylserine syntase (n-C14:1) | L-Serine + CDP-1,2-ditetradec-7-enoylglycerol → CMP + 2 H+ + phosphatidylserine ditetradec-7-enoyl | cytosol | 2.7.8.8 | 2578 | -
Phosphatidylserine decarboxylase (n-C14:1) | 2 H+ + phosphatidylserine ditetradec-7-enoyl → CO2 + phosphatidylethanolamine ditetradec-7-enoyl | cytosol | 4.1.1.65 | 480 | -
Phosphatidylserine syntase (n-C16:0) | L-Serine + CDP-1,2-dihexadecanoylglycerol → CMP + 2 H+ + phosphatidylserine dihexadecanoyl | cytosol | 2.7.8.8 | 2578 | -
Phosphatidylserine decarboxylase (n-C16:0) | 2 H+ + phosphatidylserine dihexadecanoyl → CO2 + phosphatidylethanolamine dihexadecanoyl | cytosol | 4.1.1.65 | 480 | -
Protein synthesis (B. subtilis) | 0.388589 L-Glutamate + 0.904338 Glycine + 0.759012 L-Alanine + 0.506271 L-Lysine + 0.356206 L-Aspartate + 0.437557 L-Arginine + 0.388589 L-Glutamine + 0.318295 L-Serine + 0.226677 L-Methionine + 0.0837204 L-Tryptophan + 0.274066 L-Phenylalanine + 0.21404 L-Tyrosine + 0.135058 L-Cysteine + 0.665814 L-Leucine + 0.140587 L-Histidine + 0.326983 L-Proline + 0.356206 L-Asparagine + 0.624744 L-Valine + 0.374372 L-Threonine + 0.428869 L-Isoleucine ⇌ Protein + 7.91 H2O | cytosol | - | (2689 and 1182 and 2406 and 5 and 3696 and 2415 and 3614 and 369 and 561 and 3474 and 3476 and 978 and 716 and 3479 and 1541 and 1538 and 3471 and 793 and 1289 and 373 and 1660 and 1540 and 370 and 365 and 792 and 366 and 3090 and 3045 and 1159 and 3482 and 4011 and 3695 and 424 and 368 and 3480 and 2652 and 3473 and 1271 and 367 and 1780 and 51 and 1100 and 372 and 18 and 2655 and 375 and 1268 and 3615 and 3477 and 6 and 1327 and 3478 and 3697 and 3609 and 1572 and 1702 and 3475 and 3467 and 3469 and 1354 and 3546 and 50 and 3610 and 1571 and 3470 and 371 and 2091 and 374 and 560 and 3481) or 994 or 1445 or 3616 or 3613 | -
anteisoheptadecanoyl-glycerol-3-phosphate O-acyltransferase | Glycerol-3-phosphate + fa12coa → CoA + 1-anteisoheptadecanoyl-sn-glycerol 3-phosphate | cytosol | 2.3.1.15 | 3918 | -
glycerol-3-phosphate: acyl-coa acyltransferase (16:0) | H+ + Glycerol-3-phosphate + Palmitoyl-CoA → CoA + 1-hexadecanoyl-sn-glycerol 3-phosphate | cytosol | 2.3.1.15 | 3918 | -
anteisoheptadecanoyl-CDPdiacylglycerol:sn-glycerol-3-phosphate 3-phosphatidyltransferase | Glycerol-3-phosphate + CDP-1,2-dianteisoheptadecanoylglycerol ⇌ CMP + Dianteisoheptadecanoylphosphatidylglycerophosphate | cytosol | 2.7.8.5 | 2069 | -
anteisoheptadecanoyl-Phosphatidylglycerophosphate phosphohydrolase | H2O + Dianteisoheptadecanoylphosphatidylglycerophosphate → Phosphate + H+ + Dianteisoheptadecanoylphosphatidylglycerol | cytosol | 3.1.3.27 | 2604 | -
isoheptadecanoyl-CDPdiacylglycerol:sn-glycerol-3-phosphate 3-phosphatidyltransferase | Glycerol-3-phosphate + CDP-1,2-diisoheptadecanoylglycerol ⇌ CMP + Diisoheptadecanoylphosphatidylglycerophosphate | cytosol | 2.7.8.5 | 2069 | -
isoheptadecanoyl-Phosphatidylglycerophosphate phosphohydrolase | H2O + Diisoheptadecanoylphosphatidylglycerophosphate → Phosphate + H+ + Diisoheptadecanoylphosphatidylglycerol | cytosol | 3.1.3.27 | 2604 | -
glycerol-3-phosphate acyltransferase (C16:0) | 2 H+ + Glycerol-3-phosphate + Palmitoyl-ACP → ACP + 1-hexadecanoyl-sn-glycerol 3-phosphate | cytosol | 2.3.1.15 | 3918 or 1665 | -
Lysophospholipase L1 (2-acylglycerophosphotidate, n-C16:1) (periplasm) | H2O + 1-hexadec-9-enoyl-sn-glycerol 3-phosphate ⇌ 2 H+ + Glycerol-3-phosphate + hexadecenoate | cytosol | 3.1.1.5 | 465 or 1262 or 2939 | -
isotetradecanoyl-CDPdiacylglycerol:sn-glycerol-3-phosphate 3-phosphatidyltransferase | Glycerol-3-phosphate + CDP-1,2-diisotetradecanoylglycerol ⇌ CMP + Diisotetradecanoylphosphatidylglycerophosphate | cytosol | 2.7.8.5 | 2069 | -
isotetradecanoyl-Phosphatidylglycerophosphate phosphohydrolase | H2O + Diisotetradecanoylphosphatidylglycerophosphate → Phosphate + H+ + Diisotetradecanoylphosphatidylglycerol | cytosol | 3.1.3.27 | 2604 | -
Phosphatidylglycerol synthase (n-C12:0) | Glycerol-3-phosphate + CDP-1,2-didodecanoylglycerol ⇌ CMP + Phosphatidylglycerophosphate didodecanoyl | cytosol | 2.7.8.5 | 2069 | -
phosphatidylglycerol phosphate phosphatase (n-C14:0) | H2O + Phosphatidylglycerophosphate didodecanoyl → Phosphate + H+ + Phosphatidylglycerol didodecanoyl | cytosol | 3.1.3.27 | 2604 | -
Phosphatidylglycerol synthase (n-C16:1) | Glycerol-3-phosphate + CDP-1,2-dihexadec-9-enoylglycerol ⇌ CMP + Phosphatidylglycerophosphate dihexadec-9-enoyl | cytosol | 2.7.8.5 | 2069 | -
phosphatidylglycerol phosphate phosphatase (n-C16:1) | H2O + Phosphatidylglycerophosphate dihexadec-9-enoyl → Phosphate + H+ + Phosphatidylglycerol dihexadec-9-enoyl | cytosol | 3.1.3.27 | 2604 | -
Lysophospholipase L1 (2-acylglycerophosphoglycerol, n-C16:1) (periplasm) | H2O + 1-Acyl-sn-glycero-3-phosphoglycerol hexadec-9-enoyl ⇌ H+ + Glycerophosphoglycerol + hexadecenoate | cytosol | 3.1.1.5 | 465 or 1262 or 2939 | -
Glycerophosphodiester phosphodiesterase (Glycerophosphoglycerol) | H2O + Glycerophosphoglycerol → H+ + Glycerol-3-phosphate + Glycerol | cytosol | 3.1.4.46 | 478 | -
Lysophospholipase L2 (2-acylglycerophosphoglycerol, n-C12:0) | H2O + 2-Acyl-sn-glycero-3-phosphoglycerol dodecanoyl ⇌ H+ + ddca + Glycerophosphoglycerol | cytosol | 3.1.1.5 | 465 or 1262 or 2939 | -
Lysophospholipase L1 (2-acylglycerophosphoethanolamine, n-C12:0) (periplasm) | H2O + 1-Acyl-sn-glycero-3-phosphoethanolamine dodecanoyl ⇌ H+ + Glycerophosphoethanolamine + ddca | cytosol | 3.1.1.5 | 465 or 1262 or 2939 | -
Lysophospholipase L2 (2-acylglycerophosphoethanolamine, n-C18:1) | H2O + 2-Acyl-sn-glycero-3-phosphoethanolamine octadec-11-enoyl ⇌ H+ + Glycerophosphoethanolamine + octadecenoate | cytosol | 3.1.1.5 | 465 or 1262 or 2939 | -
Lysophospholipase L2 (2-acylglycerophosphoethanolamine, n-C18:0) | H2O + 2-Acyl-sn-glycero-3-phosphoethanolamine (n-C18:0) ⇌ H+ + Glycerophosphoethanolamine + ocdca | cytosol | 3.1.1.5 | 465 or 1262 or 2939 | -
Lysophospholipase L1 (2-acylglycerophosphoethanolamine, n-C14:0) (periplasm) | H2O + 1-Acyl-sn-glycero-3-phosphoethanolamine tetradecanoyl ⇌ H+ + Glycerophosphoethanolamine + Myristic acid | cytosol | 3.1.1.5 | 465 or 1262 or 2939 | -
Lysophospholipase L1 (2-acylglycerophosphoethanolamine, n-C16:0) (periplasm) | H2O + 1-Acyl-sn-glycero-3-phosphoethanolamine hexadecanoyl ⇌ H+ + Palmitate + Glycerophosphoethanolamine | cytosol | 3.1.1.5 | 465 or 1262 or 2939 | -
Lysophospholipase L1 (2-acylglycerophosphoglycerol, n-C16:0) (periplasm) | H2O + 1-Acyl-sn-glycero-3-phosphoglycerol hexadecanoyl ⇌ H+ + Palmitate + Glycerophosphoglycerol | cytosol | 3.1.1.5 | 465 or 1262 or 2939 | -
Lysophospholipase L1 (2-acylglycerophosphoglycerol, n-C18:0) (periplasm) | H2O + 1-Acyl-sn-glycero-3-phosphoglycerol octadecanoyl ⇌ H+ + ocdca + Glycerophosphoglycerol | cytosol | 3.1.1.5 | 465 or 1262 or 2939 | -
Phospholipase A1 (phosphatidate, n-C18:0) (periplasm) | H2O + 1,2-dioctadecanoyl-sn-glycerol 3-phosphate ⇌ H+ + ocdca + 2-octadecanoyl-sn-glycerol 3-phosphate | cytosol | 3.1.1.32 | 2676 | -
Lysophospholipase L2 (2-acylglycerophosphoglycerol, n-C18:0) | H2O + 2-Acyl-sn-glycero-3-phosphoglycerol octadecanoyl ⇌ H+ + ocdca + Glycerophosphoglycerol | cytosol | 3.1.1.5 | 465 or 1262 or 2939 | -
Lysophospholipase L1 (2-acylglycerophosphoglycerol, n-C14:1) (periplasm) | H2O + 1-Acyl-sn-glycero-3-phosphoglycerol tetradec-7-enoyl ⇌ H+ + Glycerophosphoglycerol + tetradecenoate | cytosol | 3.1.1.5 | 465 or 1262 or 2939 | -
Lysophospholipase L2 (2-acylglycerophosphoglycerol, n-C14:0) | H2O + 2-Acyl-sn-glycero-3-phosphoglycerol tetradecanoyl ⇌ H+ + Glycerophosphoglycerol + Myristic acid | cytosol | 3.1.1.5 | 465 or 1262 or 2939 | -
Lysophospholipase L2 (2-acylglycerophosphoglycerol, n-C18:1) | H2O + 2-Acyl-sn-glycero-3-phosphoglycerol octadec-11-enoyl ⇌ H+ + Glycerophosphoglycerol + octadecenoate | cytosol | 3.1.1.5 | 465 or 1262 or 2939 | -
Lysophospholipase L1 (2-acylglycerophosphoglycerol, n-C12:0) (periplasm) | H2O + 1-Acyl-sn-glycero-3-phosphoglycerol dodecanoyl ⇌ H+ + ddca + Glycerophosphoglycerol | cytosol | 3.1.1.5 | 465 or 1262 or 2939 | -
Lysophospholipase L1 (2-acylglycerophosphoglycerol, n-C14:0) (periplasm) | H2O + 1-Acyl-sn-glycero-3-phosphoglycerol tetradecanoyl ⇌ H+ + Glycerophosphoglycerol + Myristic acid | cytosol | 3.1.1.5 | 465 or 1262 or 2939 | -
Lysophospholipase L1 (2-acylglycerophosphoglycerol, n-C18:1) (periplasm) | H2O + 1-Acyl-sn-glycero-3-phosphoglycerol octadec-11-enoyl ⇌ H+ + Glycerophosphoglycerol + octadecenoate | cytosol | 3.1.1.5 | 465 or 1262 or 2939 | -
Lysophospholipase L2 (2-acylglycerophosphoglycerol, n-C16:1) | H2O + 2-Acyl-sn-glycero-3-phosphoglycerol hexadec-9-enoyl ⇌ H+ + Glycerophosphoglycerol + hexadecenoate | cytosol | 3.1.1.5 | 465 or 1262 or 2939 | -
fatty-acid--CoA ligase (hexadecenoate), peroxisomal | ATP + CoA + hexadecenoate → PPi + AMP + Hexadecenoyl-CoA | cytosol | - | 2502 or 3251 or 2279 or 2454 or 744 or 2455 or 781 | -
Lysophospholipase L2 (2-acylglycerophosphoethanolamine, n-C16:1) | H2O + 2-Acyl-sn-glycero-3-phosphoethanolamine hexadec-9-enoyl ⇌ H+ + Glycerophosphoethanolamine + hexadecenoate | cytosol | 3.1.1.5 | 465 or 1262 or 2939 | -
Lysophospholipase L1 (2-acylglycerophosphoethanolamine, n-C14:1) (periplasm) | H2O + 1-Acyl-sn-glycero-3-phosphoethanolamine tetradec-7-enoyl ⇌ H+ + Glycerophosphoethanolamine + tetradecenoate | cytosol | 3.1.1.5 | 465 or 1262 or 2939 | -
fatty-acid--CoA ligase (octadecenoate) | ATP + CoA + octadecenoate → PPi + AMP + Octadecenoyl-CoA | cytosol | - | 2502 or 3251 or 2279 or 2454 or 744 or 2455 or 781 | -
aminopeptidase | H2O + gly-asp-L ⇌ Glycine + L-Aspartate | cytosol | 3.4.13.18 | 1614 or 1614 or 3567 or 2371 or 1948 or 977 or 3092 or 3178 | -
Gly-Phe aminopeptidase | H2O + Gly-Phe ⇌ Glycine + L-Phenylalanine | cytosol | 3.4.11.2 | 1614 or 1614 or 3567 or 2371 or 1948 or 977 or 3092 or 3178 | -
aminopeptidase | H2O + L-alanylglycine ⇌ Glycine + L-Alanine | cytosol | 3.4.13.18 | 1614 or 1614 or 3567 or 2371 or 1948 or 977 or 3092 or 3178 | -
Gly-Try aminopeptidase | H2O + Gly-Tyr ⇌ Glycine + L-Tyrosine | cytosol | 3.4.11.2 | 1614 or 1614 or 3567 or 2371 or 1948 or 977 or 3092 or 3178 | -
aminopeptidase | H2O + Gly-Gln ⇌ Glycine + L-Glutamine | cytosol | 3.4.13.18 | 1614 or 1614 or 3567 or 2371 or 1948 or 977 or 3092 or 3178 | -
Gly-Cys aminopeptidase | H2O + Gly-Cys ⇌ Glycine + L-Cysteine | cytosol | 3.4.11.2 | 1614 or 1614 or 3567 or 2371 or 1948 or 977 or 3092 or 3178 | -
methionyl aminopeptidase | H2O + gly-glu-L ⇌ L-Glutamate + Glycine | cytosol | - | 1614 or 1614 or 3567 or 2371 or 1948 or 977 or 3092 or 3178 | -